8-amino-7-oxononanoate biosynthesis IV in an organism or community that the file does not name
Subsystem of C_acetobutylicum (DriesClose/Validation-PaRMMoSaHN), a genome-scale metabolic model of an organism or community that the file does not name. It holds 40 reactions and 6 genes.

- H+ + L-Alanine + Pimeloyl-CoA -> CO2 + CoA + 8-Amino-7-oxononanoate in the cytosol. 6-Carboxyhexanoyl-CoA:L-alanine C-carboxyhexanoyltransferase (decarboxylating) (EC 2.3.1.47), no gene assigned.
- H+ + NADH + (2E)-Dodecenoyl-[acp] -> NAD + Dodecanoyl-ACP in the cytosol. Dodecanoyl-[acyl-carrier protein]:malonyl-CoA C-acyltransferase(decarboxylating, oxoacyl- and enoyl-reducing) (EC 1.3.1.9), encoded by BCPNCO_02550 or BCPNCO_18240 or BCPNCO_18245.
- (R)-3-Hydroxybutanoyl-[acyl-carrier protein] -> H2O + But-2-enoyl-[acyl-carrier protein] in the cytosol. (3R)-3-Hydroxybutanoyl-[acyl-carrier-protein] hydro-lyase (EC 4.2.1.59, 4.2.1.58, 4.2.1.60, 4.2.1.61), encoded by BCPNCO_18225.
- H+ + NADH + But-2-enoyl-[acyl-carrier protein] -> NAD + Butyryl-ACP in the cytosol. Butyryl-[acyl-carrier protein]:malonyl-CoA C-acyltransferase(decarboxylating, oxoacyl- and enoyl-reducing) (EC 1.3.1.9), encoded by BCPNCO_02550 or BCPNCO_18240 or BCPNCO_18245.
- (R)-3-Hydroxyacyl-[acyl-carrier protein] <-> H2O + But-2-enoyl-[acyl-carrier protein] in the cytosol. 3-hydroxyacyl-[acyl-carrier-protein] dehydratase (n-C4:0) (EC 4.2.1.59, 4.2.1.58, 4.2.1.60, 4.2.1.61), encoded by BCPNCO_18225.
- D-3-Hydroxyhexanoyl-[acp] <-> H2O + (2E)-Hexenoyl-[acp] in the cytosol. (3R)-3-Hydroxybutanoyl-[acyl-carrier-protein] hydro-lyase (EC 2.3.1.85, 2.3.1.86), encoded by BCPNCO_18225 or BCPNCO_18240 or BCPNCO_18245.
- H+ + NADH + (2E)-Hexenoyl-[acp] -> NAD + Hexanoyl-ACP in the cytosol. Hexanoyl-[acyl-carrier protein]:malonyl-CoA C-acyltransferase(decarboxylating, oxoacyl- and enoyl-reducing) (EC 1.3.1.9), encoded by BCPNCO_02550 or BCPNCO_18240 or BCPNCO_18245.
- R-3-hydroxypalmitoyl-acyl-carrierprotein- <-> H2O + (2E)-Hexadecenoyl-[acp] in the cytosol. (3R)-3-Hydroxypalmitoyl-[acyl-carrier-protein] hydro-lyase (EC 2.3.1.85, 2.3.1.86), encoded by BCPNCO_18225 or BCPNCO_18240 or BCPNCO_18245.
- H+ + NADH + (2E)-Hexadecenoyl-[acp] -> NAD + hexadecanoyl-acp in the cytosol. Hexadecanoyl-[acyl-carrier protein]:malonyl-CoA C-acyltransferase(decarboxylating, oxoacyl- and enoyl-reducing) (EC 1.3.1.9), encoded by BCPNCO_02550 or BCPNCO_18240 or BCPNCO_18245.
- H+ + NADH + (2E)-Hexadecenoyl-[acp] -> NAD + Palmitoyl-ACP in the cytosol. trans hexadecenoyl-[acp] reductase (EC 1.3.1.9), encoded by BCPNCO_02550.
- (R)-3-Hydroxyoctanoyl-[acyl-carrier protein] -> H2O + (2E)-Octenoyl-[acp] in the cytosol. (3R)-3-Hydroxybutanoyl-[acyl-carrier-protein] hydro-lyase (EC 2.3.1.85, 2.3.1.86), encoded by BCPNCO_18225 or BCPNCO_18240 or BCPNCO_18245.
- H+ + NADH + (2E)-Octenoyl-[acp] -> NAD + Octanoyl-ACP in the cytosol. Octanoyl-[acyl-carrier protein]:malonyl-CoA C-acyltransferase(decarboxylating, oxoacyl- and enoyl-reducing) (EC 1.3.1.9), encoded by BCPNCO_02550 or BCPNCO_18240 or BCPNCO_18245.
- HMA <-> H2O + (2E)-Tetradecenoyl-[acp] in the cytosol. (3R)-3-Hydroxypalmitoyl-[acyl-carrier-protein] hydro-lyase (EC 2.3.1.85, 2.3.1.86), encoded by BCPNCO_18225 or BCPNCO_18240 or BCPNCO_18245.
- H+ + NADH + (2E)-Tetradecenoyl-[acp] -> NAD + Myristoyl-ACP in the cytosol. Tetradecanoyl-[acyl-carrier protein]:malonyl-CoA C-acyltransferase(decarboxylating, oxoacyl- and enoyl-reducing) (EC 1.3.1.9), encoded by BCPNCO_02550 or BCPNCO_18240 or BCPNCO_18245.
- NADP + R-3-hydroxypalmitoyl-acyl-carrierprotein- <-> H+ + NADPH + 3-oxohexadecanoyl-acp in the cytosol. (3R)-3-Hydroxypalmitoyl-[acyl-carrier-protein]:NADP+ oxidoreductase (EC 2.3.1.85, 2.3.1.86), encoded by BCPNCO_02035 or BCPNCO_13265 or BCPNCO_18240 or BCPNCO_18245.
- NADP + D-3-Hydroxyhexanoyl-[acp] <-> H+ + NADPH + 3-Oxohexanoyl-[acp] in the cytosol. (3R)-3-Hydroxyhexanoyl-[acyl-carrier-protein]:NADP+ oxidoreductase (EC 2.3.1.85, 2.3.1.86), encoded by BCPNCO_02035 or BCPNCO_13265 or BCPNCO_18240 or BCPNCO_18245.
- H+ + NADPH + 3-oxodecanoyl-acp -> NADP + (R)-3-Hydroxydecanoyl-[acyl-carrier protein] in the cytosol. (3R)-3-Hydroxydecanoyl-[acyl-carrier-protein]:NADP+ oxidoreductase (EC 2.3.1.85, 2.3.1.86), encoded by BCPNCO_02035 or BCPNCO_13265 or BCPNCO_18240 or BCPNCO_18245.
- (R)-3-Hydroxydecanoyl-[acyl-carrier protein] <-> H2O + (2E)-Decenoyl-[acp] in the cytosol. (3R)-3-Hydroxybutanoyl-[acyl-carrier-protein] hydro-lyase (EC 2.3.1.85, 2.3.1.86), encoded by BCPNCO_18225 or BCPNCO_18240 or BCPNCO_18245.
- H+ + NADH + (2E)-Decenoyl-[acp] -> NAD + Decanoyl-ACP in the cytosol. Decanoyl-[acyl-carrier protein]:malonyl-CoA C-acyltransferase(decarboxylating, oxoacyl- and enoyl-reducing) (EC 1.3.1.9), encoded by BCPNCO_02550 or BCPNCO_18240 or BCPNCO_18245.
- NADP + (R)-3-Hydroxybutanoyl-[acyl-carrier protein] <-> H+ + NADPH + Acetoacetyl-ACP in the cytosol. (3R)-3-Hydroxybutanoyl-[acyl-carrier protein]:NADP+ oxidoreductase (EC 2.3.1.85, 2.3.1.86), encoded by BCPNCO_02035 or BCPNCO_13265 or BCPNCO_18240 or BCPNCO_18245.
- NADP + D-3-Hydroxydodecanoyl-[acp] <-> H+ + NADPH + 3-oxododecanoyl-acp in the cytosol. (3R)-3-Hydroxydodecanoyl-[acyl-carrier-protein]:NADP+ oxidoreductase (EC 2.3.1.85, 2.3.1.86), encoded by BCPNCO_02035 or BCPNCO_13265 or BCPNCO_18240 or BCPNCO_18245.
- NADP + (R)-3-Hydroxyoctanoyl-[acyl-carrier protein] <-> H+ + NADPH + 3-oxooctanoyl-acp in the cytosol. (3R)-3-Hydroxyoctanoyl-[acyl-carrier-protein]:NADP+ oxidoreductase (EC 2.3.1.85, 2.3.1.86), encoded by BCPNCO_02035 or BCPNCO_13265 or BCPNCO_18240 or BCPNCO_18245.
- NADP + HMA <-> H+ + NADPH + 3-oxotetradecanoyl-acp in the cytosol. (3R)-3-Hydroxytetradecanoyl-[acyl-carrier-protein]:NADP+ oxidoreductase (EC 2.3.1.85, 2.3.1.86), encoded by BCPNCO_02035 or BCPNCO_13265 or BCPNCO_18240 or BCPNCO_18245.
- H+ + NADH + trans-2,3-Dehydroacyl-[acyl-carrier protein] -> NAD + Acyl-[acyl-carrier protein] in the cytosol. acyl-[acyl-carrier-protein]:NAD+ oxidoreductase (EC 1.3.1.9), encoded by BCPNCO_02550.
- R-3-hydroxypalmitoyl-acyl-carrierprotein- <-> H2O + 2-Hexadecenoyl-[acyl-carrier protein] in the cytosol. (3R)-3-Hydroxypalmitoyl-[acyl-carrier protein] hydro-lyase (EC 4.2.1.59, 4.2.1.58, 4.2.1.60, 4.2.1.61), encoded by BCPNCO_18225.
- H+ + NADH + (2E)-Octadecenoyl-[acp] -> NAD + Stearoyl-[acyl-carrier protein] in the cytosol. rxn07579 (EC 1.3.1.9), encoded by BCPNCO_02550.
- H+ + NADPH + 3-oxo-cis-dodec-5-enoyl-[acyl-carrier protein] <-> NADP + (R)-3-hydroxy-cis-dodec-5-enoyl-[acyl-carrier protein] in the cytosol. 3-oxoacyl-[acyl-carrier-protein] reductase (n-C12:1) (EC 1.1.1.100), encoded by BCPNCO_02035 or BCPNCO_13265.
- (R)-3-hydroxy-cis-dodec-5-enoyl-[acyl-carrier protein] -> H2O + trans-3-cis-5-dodecenoyl-[acyl-carrier protein] in the cytosol. 3-hydroxyacyl-[acyl-carrier-protein] dehydratase (n-C12:1) (EC 4.2.1.59, 4.2.1.58, 4.2.1.60, 4.2.1.61), encoded by BCPNCO_18225.
- H+ + NADH + trans-3-cis-5-dodecenoyl-[acyl-carrier protein] <-> NAD + cis-dodec-5-enoyl-[acyl-carrier protein] in the cytosol. enoyl-[acyl-carrier-protein] reductase (NADH) (n-C12:1) (EC 1.3.1.9), encoded by BCPNCO_02550.
- H+ + NADPH + 3-oxo-cis-myristol-7-eoyl-[acyl-carrier protein] <-> NADP + (R)-3-hydroxy-cis-myristol-7-eoyl-[acyl-carrier protein] in the cytosol. 3-oxoacyl-[acyl-carrier-protein] reductase (n-C14:1) (EC 1.1.1.100), encoded by BCPNCO_02035 or BCPNCO_13265.
- (R)-3-hydroxy-cis-myristol-7-eoyl-[acyl-carrier protein] -> H2O + trans-3-cis-7-myristoleoyl-[acyl-carrier protein] in the cytosol. 3-hydroxyacyl-[acyl-carrier-protein] dehydratase (n-C14:1) (EC 4.2.1.59, 4.2.1.58, 4.2.1.60, 4.2.1.61), encoded by BCPNCO_18225.
- H+ + NADH + trans-3-cis-7-myristoleoyl-[acyl-carrier protein] <-> NAD + Tetradecenoyl-ACP in the cytosol. enoyl-[acyl-carrier-protein] reductase (NADH) (n-C14:1) (EC 1.3.1.9), encoded by BCPNCO_02550.
- H+ + NADPH + 3-oxo-cis-palm-9-eoyl-[acyl-carrier protein] <-> NADP + (R)-3-hydroxy-cis-palm-9-eoyl-[acyl-carrier protein] in the cytosol. 3-oxoacyl-[acyl-carrier-protein] reductase (n-C16:1) (EC 1.1.1.100), encoded by BCPNCO_02035 or BCPNCO_13265.
- (R)-3-hydroxy-cis-palm-9-eoyl-[acyl-carrier protein] -> H2O + trans-3-cis-9-palmitoleoyl-[acyl-carrier protein] in the cytosol. 3-hydroxyacyl-[acyl-carrier-protein] dehydratase (n-C16:1) (EC 4.2.1.59, 4.2.1.58, 4.2.1.60, 4.2.1.61), encoded by BCPNCO_18225.
- H+ + NADH + trans-3-cis-9-palmitoleoyl-[acyl-carrier protein] <-> NAD + Hexadecenoyl-ACP in the cytosol. enoyl-[acyl-carrier-protein] reductase (NADH) (n-C16:1) (EC 1.3.1.9), encoded by BCPNCO_02550.
- H+ + NADPH + 3-Oxooctadecanoyl-[acyl-carrier protein] <-> NADP + R-3-Hydroxyoctadecanoyl-acyl-carrierprotein- in the cytosol. 3-oxoacyl-[acyl-carrier-protein] reductase (n-C18:0) (EC 1.1.1.100), encoded by BCPNCO_02035 or BCPNCO_13265.
- R-3-Hydroxyoctadecanoyl-acyl-carrierprotein- -> H2O + trans-octadec-2-enoyl-[acyl-carrier protein] in the cytosol. 3-hydroxyacyl-[acyl-carrier-protein] dehydratase (n-C18:0) (EC 4.2.1.59, 4.2.1.58, 4.2.1.60, 4.2.1.61), encoded by BCPNCO_18225.
- H+ + NADPH + 3-oxo-cis-vacc-11-enoyl-[acyl-carrier protein] <-> NADP + (R)-3-hydroxy-cis-vacc-11-enoyl-[acyl-carrier protein] in the cytosol. 3-oxoacyl-[acyl-carrier-protein] reductase (n-C18:1) (EC 1.1.1.100), encoded by BCPNCO_02035 or BCPNCO_13265.
- (R)-3-hydroxy-cis-vacc-11-enoyl-[acyl-carrier protein] -> H2O + trans-3-cis-11-vacceoyl-[acyl-carrier protein] in the cytosol. 3-hydroxyacyl-[acyl-carrier-protein] dehydratase (n-C18:1) (EC 4.2.1.59, 4.2.1.58, 4.2.1.60, 4.2.1.61), encoded by BCPNCO_18225.
- H+ + NADH + trans-3-cis-11-vacceoyl-[acyl-carrier protein] <-> NAD + Octadecenoyl-ACP in the cytosol. enoyl-[acyl-carrier-protein] reductase (NADH) (n-C18:1) (EC 1.3.1.9), encoded by BCPNCO_02550.